S_typhimurium_LT2 (behzadk/ParaGEM): Exchange and demand reactions
Organism: an organism or community that the file does not name
309 reactions.

Boundary reactions, extracellular space, both ways: (R)-Propane-1,2-diol; (S)-Propane-1,2-diol; D-Glucose; H2O; 1,4-alpha-D-glucan; 2',3'-Cyclic AMP; 2',3'-Cyclic CMP; 2',3'-Cyclic GMP; 2',3'-Cyclic UMP; 2,3-diaminopropionate; H+; 2-Phosphoglycolate; D-Glycerate 2-phosphate; 3,4-Dihydroxyphenylacetaldehyde; L-Leucine; 3'-AMP; 3'-cmp; 3'-GMP; 3 Hydroxyphenylacetic acid; 3-Hydroxypropanoate; L-alanine-D-glutamate-meso-2,6-diaminoheptanedioate; 3-Phospho-D-glycerate; 3'-UMP; 4-Hydroxybenzoate; 4-Hydroxyphenylacetaldehyde; L-Alanine; 4-Hydroxy-L-threonine; Chloride; L-alanine-D-glutamate-meso-2,6-diaminoheptanedioate-D-alanine; 5-Dehydro-D-gluconate; 5-Methylthio-D-ribose; L-Arabinose; 4-Aminobutanoate; Acetoacetate; Acetaldehyde; N-Acetyl-D-galactosamine 1-phosphate; N-Acetyl-D-galactosamine; N-Acetyl-D-glucosamine 1-phosphate; N-Acetyl-D-glucosamine; Acetate; Choline; N-Acetyl-D-mannosamine; N-Acetylneuraminate; 4-Amino-4-deoxy-L-arabinose modified core oligosaccharide lipid A; Phosphate; O-Acetyl-L-serine; Adenosine; Inosine; Ammonium; Adenine; Agmatine; 2-Oxoglutarate; L-Malate; D-Alanyl-D-alanine; L-Asparagine; L-Cysteine; D-Alanine; L-Glutamine; Glycine; L-Serine; L-Threonine; L-Arginine; Allantoin; AMP; Cys-Gly; Maltose; Maltotriose; N-Acetyl-D-glucosamine(anhydrous)N-Acetylmuramic acid; D Arabinose; Fe3+; Arbutin; L-Lysine; Ornithine; L-Ascorbate; L-Aspartate; L-Phenylalanine; Arsenite; Arsenate; Potassium; L-Proline; Beta-Alanine; Cellobiose; Methanol; Butyrate (n-C4:0); Calcium; 1,5-Diaminopentane; Choline sulfate; N,N'-diacetylchitobiose; Citrate; Magnesium; Mn2+; Co2+; Zinc; Succinate; Formate; Cold adapted KDO(2)-lipid (A); Oxalate; CMP; CO2; Core oligosaccharide lipid A; Core oligosaccharide lipid A diphosphate; L-Carnitine; Cytosine; Crotonobetaine; Cu2+; Cu+; Hydrogen cyanide; Cyanate; O2; D-Cysteine; L-Glutamate; Cytidine; Deoxyadenosine; Deoxyinosine; DAMP; Decanoate (n-C10:0); DCMP; Deoxycytidine; Dodecanoate (n-C12:0); 2-Dehydro-3-deoxy-D-gluconate; DGMP; Deoxyguanosine; Dihydroxyacetone; DIMP; D-Lactate; Dimethyl sulfide; Dimethyl sulfoxide; Dopamine; Deoxyribose; D-Serine; DTMP; DUMP; Deoxyuridine; 1-deoxy-D-xylulose; (enterobacterial common antigen)x4 core oligosaccharide lipid A; Phosphoethanolamine KDO(2)-lipid (A); D-Galacturonate; Hexadecanoate (n-C16:0); Hexadecenoate (n-C16:1); Octadecanoate (n-C18:0); Octadecenoate (n-C18:1); Tetradecanoate (n-C14:0); Ethanolamine; Ethanol; H2; D-Fructose 6-phosphate; Formaldehyde; Fe2+; Ferric 2,3-dihydroxybenzoylserine; Enterochelin.
Boundary reactions, extracellular space, both ways: Fe-enterobactin; Ferroxamine; Ferroxamine minus Fe(3); Formamide; D-Fructose; Fructoselysine; D-Fructuronate; L-Fucose; Fumarate; D-Glucose 1-phosphate; Sn-Glycero-3-phosphocholine; Sn-Glycero-3-phosphoethanolamine; Glycerophosphoglycerol; Sn-Glycero-3-phospho-1-inositol; Glycerophosphoserine; D-Glucose 6-phosphate; Alpha-D-Galactose 1-phosphate; D-Galactose; Beta D-Galactose; L-Galactonate; D-Galactonate; D-Galactarate; Galactitol; D-Glucosamine 6-phosphate; D-Glucosamine; GDP; Reduced glutathione; D-Gluconate; D-Glucarate; D-Glucuronate 1-phosphate; D-Glucuronate; Glycerol 3-phosphate; D-Glyceraldehyde; Glycine betaine; Glycerol 2-phosphate; (R)-Glycerate; Glycolate; Glycerol; GMP; Guanosine; Hydrogen peroxide; GTP; Guanine; Hydrogen sulfide; L-Histidine; L-Homoserine; 4-Hydroxyphenylacetate; 3-(3-hydroxy-phenyl)propionate; Hydroquinone; Hypoxanthine; Hexanoate (n-C6:0); Taurine; Isocitrate; L-Idonate; L-Isoleucine; IMP; Indole; Myo-Inositol; KDO(2)-lipid IV(A); Lactose; L-alanine-D-glutamate; L-alanine-L-glutamate; KDO(2)-lipid (A); Hepta-acylated core oligosaccharide lipid A (E. coli); Hepta-acylated KDO(2)-lipid (A); Lipoate; L-Lactate; L-Lyxose; D-Malate; Maltohexaose; Maltopentaose; Maltotetraose; D-Mannose 6-phosphate; D-Mannose; 2(alpha-D-Mannosyl)-D-glycerate; Melibiose; L-Methionine; L-Methionine Sulfoxide; L-methionine-R-sulfoxide; S-Methyl-L-methionine; D-Mannitol; Molybdate; Undecaprenyl-diphospho-N-acetylmuramoyl-(N-acetylglucosamine)-L-ala-D-glu-meso-2,6-diaminopimeloyl-D-ala-D-ala; Nitrous oxide; Nicotinate; NMN; Nitrite; UMP; N Ribosylnicotinamide C11H15N2O5; Nitrate; Nitric oxide; Uridine; Oxaloacetate; Octanoate (n-C8:0); Orotate; Phenylacetaldehyde; Phenylacetic acid; Phosphoenolpyruvate; (R)-Pantothenate; Propanal; Propionate (n-C3:0); Phenylpropanoate; L-Prolinylglycine; O-Phospho-L-serine; Putrescine; Pyruvate; Quinate; UDPglucose; Sulfate; Urate; L-Tryptophan; L-Tyrosine; L-Valine; Alpha-D-Ribose 5-phosphate; Raffinose; Spermidine; Thiocyanate; UDPgalactose; Urea; D-Ribose; L-Rhamnose; Salmochelin-S4-Fe-III; Salmochelin-S4; D-Sorbitol; Shikimate; Sulfite; Sulfur; Sucrose; D-Tagatose; D-tartrate; L-tartrate; Tetrathionate; Thiamin; Thymidine; L-Threonine O-3-phosphate; Trimethylamine; Trimethylamine N-oxide; Toluene; Trehalose; Thiosulfate; Tetradecenoate (n-C14:1); Tyramine; Phosphotyrosine; UDP-N-acetyl-D-glucosamine; UDP-N-acetyl-D-galactosamine; UDP-D-glucuronate; Uracil; Xanthine; Xanthosine 5'-phosphate; Xanthosine.
Boundary reactions, extracellular space, both ways: D-Xylose; L-Xylulose.
Boundary reactions, cytosol, leaves the system: 2-Octaprenyl-6-hydroxyphenol; P-Cresol; 4-Hydroxy-benzyl alcohol; 5'-deoxyribose; Bis-molybdopterin guanine dinucleotide; 4-hydroxy-5-methyl-3(2H)-furanone; Lipoate (protein bound).